A KEGG organism pathway
Organism: Geobacter sulfurreducens PCA (Prokaryotes > Bacteria > Thermodesulfobacteriota > Geobacter)
Derived from the reference map by orthology, which does not show that the pathway is active here.

## Reaction sequence 1
1. D-Fructose 6-phosphate => D-Glucosamine 6-phosphate. L-Glutamine + D-Fructose 6-phosphate <=> L-Glutamate + D-Glucosamine 6-phosphate (R00768, EC 2.6.1.16). Catalysed by glutamine---fructose-6-phosphate transaminase (isomerizing): glmS (GSU0270).
2. D-Glucosamine 6-phosphate => alpha-D-Glucosamine 1-phosphate. alpha-D-Glucosamine 1-phosphate <=> D-Glucosamine 6-phosphate (R02060, EC 5.4.2.10). Catalysed by phosphoglucosamine mutase: glmM (GSU1805).
3. alpha-D-Glucosamine 1-phosphate => N-Acetyl-alpha-D-glucosamine 1-phosphate. Acetyl-CoA + alpha-D-Glucosamine 1-phosphate <=> CoA + N-Acetyl-alpha-D-glucosamine 1-phosphate (R05332, EC 2.3.1.157). Catalysed by bifunctional UDP-N-acetylglucosamine pyrophosphorylase / glucosamine-1-phosphate N-acetyltransferase: glmU (GSU0271).
4. N-Acetyl-alpha-D-glucosamine 1-phosphate => UDP-N-acetyl-alpha-D-glucosamine. UTP + N-Acetyl-alpha-D-glucosamine 1-phosphate <=> Diphosphate + UDP-N-acetyl-alpha-D-glucosamine (R00416, EC 2.7.7.23). Catalysed by bifunctional UDP-N-acetylglucosamine pyrophosphorylase / glucosamine-1-phosphate N-acetyltransferase: glmU.
5. UDP-N-acetyl-alpha-D-glucosamine => UDP-N-acetyl-3-(1-carboxyvinyl)-D-glucosamine. Phosphoenolpyruvate + UDP-N-acetyl-alpha-D-glucosamine <=> UDP-N-acetyl-3-(1-carboxyvinyl)-D-glucosamine + Orthophosphate (R00660, EC 2.5.1.7). Catalysed by UDP-N-acetylglucosamine 1-carboxyvinyltransferase: murA (GSU3102).
6. UDP-N-acetyl-3-(1-carboxyvinyl)-D-glucosamine => UDP-N-acetylmuramate. UDP-N-acetylmuramate + NAD+ <=> UDP-N-acetyl-3-(1-carboxyvinyl)-D-glucosamine + NADH + H+ (R03191, EC 1.3.1.98). Catalysed by UDP-N-acetylmuramate dehydrogenase: murB (GSU3067). Alternatively: UDP-N-acetylmuramate + NADP+ <=> UDP-N-acetyl-3-(1-carboxyvinyl)-D-glucosamine + NADPH + H+ (R03192, EC 1.3.1.98). Catalysed by UDP-N-acetylmuramate dehydrogenase: murB.

## Reaction sequence 2
1. D-Ribulose 5-phosphate => D-Arabinose 5-phosphate. D-Arabinose 5-phosphate <=> D-Ribulose 5-phosphate (R01530, EC 5.3.1.13). Catalysed by arabinose-5-phosphate isomerase: kdsD (GSU1893).
2. D-Arabinose 5-phosphate => 3-Deoxy-D-manno-octulosonate 8-phosphate. 3-Deoxy-D-manno-octulosonate 8-phosphate + Orthophosphate <=> Phosphoenolpyruvate + D-Arabinose 5-phosphate + H2O (R03254, EC 2.5.1.55). Catalysed by 2-dehydro-3-deoxyphosphooctonate aldolase (KDO 8-P synthase): kdsA (GSU1894).
3. 3-Deoxy-D-manno-octulosonate 8-phosphate => 3-Deoxy-D-manno-octulosonate. 3-Deoxy-D-manno-octulosonate 8-phosphate + H2O <=> 3-Deoxy-D-manno-octulosonate + Orthophosphate (R03350, EC 3.1.3.45). Catalysed by 3-deoxy-D-manno-octulosonate 8-phosphate phosphatase (KDO 8-P phosphatase): kdsC (GSU1892).
4. 3-Deoxy-D-manno-octulosonate => CMP-3-deoxy-D-manno-octulosonate. CTP + 3-Deoxy-D-manno-octulosonate <=> Diphosphate + CMP-3-deoxy-D-manno-octulosonate (R03351, EC 2.7.7.38). Catalysed by 3-deoxy-manno-octulosonate cytidylyltransferase (CMP-KDO synthetase): kdsB (GSU1896).

## Reaction sequence 3
1. D-Glucose 1-phosphate => dTDP-glucose. dTTP + D-Glucose 1-phosphate <=> Diphosphate + dTDP-glucose (R02328, EC 2.7.7.24). Catalysed by glucose-1-phosphate thymidylyltransferase: rmlA (GSU2083).
2. dTDP-glucose => dTDP-4-oxo-6-deoxy-D-glucose. dTDP-glucose <=> dTDP-4-oxo-6-deoxy-D-glucose + H2O (R06513, EC 4.2.1.46). Catalysed by dTDP-glucose 4,6-dehydratase: rmlB (GSU2366).
3. dTDP-4-oxo-6-deoxy-D-glucose <=> dTDP-4-dehydro-beta-L-rhamnose (R06514, EC 5.1.3.13). Catalysed by dTDP-4-dehydrorhamnose 3,5-epimerase: GSU2082.
4. dTDP-4-dehydro-beta-L-rhamnose => dTDP-L-rhamnose. dTDP-L-rhamnose + NADP+ <=> dTDP-4-dehydro-beta-L-rhamnose + NADPH + H+ (R02777, EC 1.1.1.133). Catalysed by dTDP-4-dehydrorhamnose reductase: GSU2247, rmlD (GSU2365).

## Reaction sequence 4
1. D-Fructose 6-phosphate <=> D-Mannose 6-phosphate. D-Mannose 6-phosphate <=> D-Fructose 6-phosphate (R00772, EC 5.3.1.8). Catalysed by mannose-6-phosphate isomerase: GSU2364.
2. D-Mannose 6-phosphate <=> D-Mannose 1-phosphate (R01818, EC 5.4.2.8). Catalysed by mannose-1-phosphate guanylyltransferase / phosphomannomutase: GSU3254.
3. D-Mannose 1-phosphate => GDP-mannose. GTP + D-Mannose 1-phosphate <=> Diphosphate + GDP-mannose (R00885, EC 2.7.7.13). Catalysed by mannose-1-phosphate guanylyltransferase: GSU1202; mannose-1-phosphate guanylyltransferase / phosphomannomutase: GSU3254.

## Reaction sequence 5
1. GDP-mannose => GDP-4-dehydro-6-deoxy-D-mannose. GDP-mannose <=> GDP-4-dehydro-6-deoxy-D-mannose + H2O (R00888, EC 4.2.1.47). Catalysed by GDPmannose 4,6-dehydratase: gmd (GSU0626).
2. GDP-4-dehydro-6-deoxy-D-mannose => GDP-L-fucose. GDP-L-fucose + NADP+ <=> GDP-4-dehydro-6-deoxy-D-mannose + NADPH + H+ (R05692, EC 1.1.1.271). Catalysed by GDP-L-fucose synthase: fcl (GSU0627).

## Reaction sequence 6
1. UDP-glucose => UDP-glucuronate. UDP-glucose + H2O + 2 NAD+ <=> UDP-glucuronate + 2 NADH + 2 H+ (R00286, EC 1.1.1.22). Catalysed by UDPglucose 6-dehydrogenase: ugd (GSU1816).
2. UDP-glucuronate <=> UDP-D-galacturonate (R01385, EC 5.1.3.6). Catalysed by UDP-glucuronate 4-epimerase: uge (GSU2241).

## Reaction sequence 7
1. UDP-N-acetyl-alpha-D-glucosamine <=> UDP-N-acetyl-D-mannosamine (R00420, EC 5.1.3.14). Catalysed by UDP-N-acetylglucosamine 2-epimerase (non-hydrolysing): GSU2243, GSU2245.
2. UDP-N-acetyl-D-mannosamine => UDP-N-acetyl-D-mannosaminouronate. UDP-N-acetyl-D-mannosamine + 2 NAD+ + H2O <=> UDP-N-acetyl-D-mannosaminouronate + 2 NADH + 2 H+ (R03317, EC 1.1.1.336). Catalysed by UDP-N-acetyl-D-mannosaminuronic acid dehydrogenase: GSU1854.

## Reaction sequence 8
1. UDP-glucose <=> UDP-alpha-D-galactose (R00291, EC 5.1.3.2). Catalysed by UDP-glucose 4-epimerase: galE (GSU2240).
2. UDP-alpha-D-galactose <=> UDP-alpha-D-galactofuranose (R00505, EC 5.4.99.9). Catalysed by UDP-galactopyranose mutase: GSU1512.

## Reaction sequence 9 (genes listed for only part of it)
1. Sedoheptulose 7-phosphate <=> D-glycero-beta-D-manno-Heptose 7-phosphate (R05645, EC 5.3.1.28). Catalysed by D-sedoheptulose 7-phosphate isomerase: gmhA (GSU2087).
2. D-glycero-beta-D-manno-Heptose 7-phosphate => D-glycero-beta-D-manno-Heptose 1,7-bisphosphate. ATP + D-glycero-beta-D-manno-Heptose 7-phosphate <=> ADP + D-glycero-beta-D-manno-Heptose 1,7-bisphosphate (R05646, EC 2.7.1.167). Catalysed by D-beta-D-heptose 7-phosphate kinase / D-beta-D-heptose 1-phosphate adenosyltransferase: hldE (GSU2085).
3. D-glycero-beta-D-manno-Heptose 1,7-bisphosphate => D-glycero-beta-D-manno-Heptose 1-phosphate. D-glycero-beta-D-manno-Heptose 1,7-bisphosphate + H2O <=> D-glycero-beta-D-manno-Heptose 1-phosphate + Orthophosphate (R05647, EC 3.1.3.82). Catalysed by D-glycero-D-manno-heptose 1,7-bisphosphate phosphatase: gmhB (GSU2084).
4. D-glycero-beta-D-manno-Heptose 1-phosphate => ADP-D-glycero-beta-D-manno-heptose. ATP + D-glycero-beta-D-manno-Heptose 1-phosphate <=> Diphosphate + ADP-D-glycero-beta-D-manno-heptose (R05644, EC 2.7.7.70). Catalysed by D-beta-D-heptose 7-phosphate kinase / D-beta-D-heptose 1-phosphate adenosyltransferase: hldE.
5. ADP-D-glycero-beta-D-manno-heptose => ADP-L-glycero-beta-D-manno-heptose. Reaction R05176. No gene is listed for this step.

## Reaction sequence 10 (genes listed for only part of it)
1. alpha-D-Glucose => alpha-D-Glucose 6-phosphate. ATP + alpha-D-Glucose <=> ADP + alpha-D-Glucose 6-phosphate (R01786, EC 2.7.1.2). Catalysed by glucokinase: GSU1702.
2. alpha-D-Glucose 6-phosphate => D-Glucose 1-phosphate. Reaction R00959. No gene is listed for this step.
3. D-Glucose 1-phosphate => UDP-glucose. UTP + D-Glucose 1-phosphate <=> Diphosphate + UDP-glucose (R00289, EC 2.7.7.9). Catalysed by UTP--glucose-1-phosphate uridylyltransferase: galU (GSU0859).

## Reaction sequence 11 (genes listed for only part of it)
1. UDP-N-acetyl-alpha-D-glucosamine => UDP-2-acetamido-2,6-dideoxy-beta-L-arabino-hexos-4-ulose. UDP-N-acetyl-alpha-D-glucosamine <=> UDP-2-acetamido-2,6-dideoxy-beta-L-arabino-hexos-4-ulose + H2O (R09697, EC 4.2.1.115). Catalysed by UDP-N-acetylglucosamine 4,6-dehydratase: wbjB (GSU2246).
2. UDP-2-acetamido-2,6-dideoxy-beta-L-arabino-hexos-4-ulose => UDP-2-acetamido-2,6-dideoxy-beta-L-lyxo-4-hexulose. Reaction R12553. No gene is listed for this step.
3. UDP-2-acetamido-2,6-dideoxy-beta-L-lyxo-4-hexulose => UDP-2-acetamido-2,6-dideoxy-beta-L-talose. Reaction R12552. No gene is listed for this step.
4. UDP-2-acetamido-2,6-dideoxy-beta-L-talose <=> UDP-N-acetyl-beta-L-fucosamine (R10676, EC 5.1.3.28). Catalysed by UDP-N-acetyl-L-fucosamine synthase: GSU2245.

## Reaction sequence 12 (genes listed for only part of it)
1. Sedoheptulose 7-phosphate <=> D-glycero-alpha-D-manno-Heptose 7-phosphate (R09769, EC 5.3.1.28). Catalysed by D-sedoheptulose 7-phosphate isomerase: gmhA.
2. D-glycero-alpha-D-manno-Heptose 7-phosphate => D-glycero-alpha-D-manno-Heptose 1,7-bisphosphate. Reaction R09770. No gene is listed for this step.
3. D-glycero-alpha-D-manno-Heptose 1,7-bisphosphate => D-glycero-alpha-D-manno-Heptose 1-phosphate. D-glycero-alpha-D-manno-Heptose 1,7-bisphosphate + H2O <=> D-glycero-alpha-D-manno-Heptose 1-phosphate + Orthophosphate (R09771, EC 3.1.3.83). Catalysed by D-glycero-D-manno-heptose 1,7-bisphosphate phosphatase: gmhB.
4. D-glycero-alpha-D-manno-Heptose 1-phosphate => GDP-D-glycero-alpha-D-manno-heptose. Reaction R09772. No gene is listed for this step.

## Reaction sequence 13 (genes listed for only part of it)
1. UDP-N-acetyl-alpha-D-glucosamine => UDP-N-acetyl-2-amino-2-deoxy-D-glucuronate. UDP-N-acetyl-alpha-D-glucosamine + 2 NAD+ + H2O <=> UDP-N-acetyl-2-amino-2-deoxy-D-glucuronate + 2 NADH + 2 H+ (R00421, EC 1.1.1.136). Catalysed by UDP-N-acetyl-D-glucosamine/UDP-N-acetyl-D-galactosamine dehydrogenase: capL (GSU1942).
2. UDP-N-acetyl-2-amino-2-deoxy-D-glucuronate <=> UDP-N-acetyl-D-galactosaminuronic acid. Reaction R08706. No gene is listed for this step.
3. From the substrate of step 1: UDP-N-acetyl-alpha-D-glucosamine <=> UDP-N-acetyl-D-galactosamine. Reaction R00418. No gene is listed for this step.
4. UDP-N-acetyl-D-galactosamine => UDP-N-acetyl-D-galactosaminuronic acid. UDP-N-acetyl-D-galactosamine + 2 NAD+ + H2O <=> UDP-N-acetyl-D-galactosaminuronic acid + 2 NADH + 2 H+ (R06894, EC 1.1.1.-). Catalysed by UDP-N-acetyl-D-glucosamine/UDP-N-acetyl-D-galactosamine dehydrogenase: capL.

## Further reactions
- UDP-glucuronate => UDP-D-xylose. UDP-glucuronate <=> UDP-D-xylose + CO2 (R01384, EC 4.1.1.35). Catalysed by UDP-glucuronate decarboxylase: uxs (GSU1815).
- alpha-D-Galactose 1-phosphate => UDP-alpha-D-galactose. UDP-glucose + alpha-D-Galactose 1-phosphate <=> D-Glucose 1-phosphate + UDP-alpha-D-galactose (R00955, EC 2.7.7.12). Catalysed by UDPglucose--hexose-1-phosphate uridylyltransferase: galT (GSU3256).
- alpha-D-Glucose 6-phosphate <=> D-Fructose 6-phosphate (R13199, EC 5.3.1.9). Catalysed by glucose-6-phosphate isomerase: pgi (GSU1311).

The pathway described above: Biosynthesis of nucleotide sugars - Geobacter sulfurreducens PCA
KEGG pathway gsu01250
Class: Pathway map

## Modules complete in this genome
- CMP-KDO biosynthesis, ribulose-5P => CMP-KDO (M00063)
- dTDP-L-Rha biosynthesis, Glc-1P => dTDP-L-Rha (M00793)
- UDP-GlcNAc biosynthesis, prokaryotes, Fru-6P => UDP-GlcNAc (M00909)
- UDP-MurNAc biosynthesis, Fru-6P => UDP-MurNAc (M00995)
- GDP-L-Fuc biosynthesis, GDP-Man => GDP-L-Fuc (M01016)
- UDP-GlcA/GalA biosynthesis, UDP-Glc => UDP-GlcA => UDP-GalA (M00999)
- UDP-ManNAcA biosynthesis, UDP-GlcNAc => UDP-ManNAcA (M01014)
- UDP-Galf biosynthesis, UDP-Glc => UDP-Galf (M01004)
- GDP-Man biosynthesis, Fru-6P => GDP-Man (M01000)
